One subsystem of Generated by homology with MetaCyc database (JunGeng/Microbiota-D3), a genome-scale metabolic model of Lactobacillus gasseri ATCC 33323 = JCM 1131: 5 reactions and 8 genes.

- (S)-dihydroorotate + H2O <=> N-carbamoyl-L-aspartate + H+ in the system. dihydroorotase;dihydrooratase (EC 3.5.2.3), encoded by LGAS_RS05355 [WP_003647210.1]. Rhea 24299; KEGG R01993.
- carbamoyl phosphate + L-aspartate <=> N-carbamoyl-L-aspartate + H+ + phosphate in the system. aspartate carbamoyltransferase;aspartate transcarbamylase (EC 2.1.3.2), encoded by LGAS_RS05360 [WP_003647209.1]. Rhea 20016; KEGG R01397.
- 2 ATP + L-glutamine + hydrogencarbonate + H2O => 2 ADP + carbamoyl phosphate + L-glutamate + 2 H+ + phosphate in the system. carbamoyl phosphate synthase;carbamoyl-phosphate synthetase;carbamoyl phosphate synthetase;glutamine-dependent carbamoyl-phosphate synthase;carbamoyl-phosphate synthase (glutamine-hydrolysing) (EC 6.3.5.5), encoded by LGAS_RS05350 [WP_003647211.1] or LGAS_RS04985 [WP_003647290.1] or carB [WP_003651666.1] or LGAS_RS04980 [WP_011678896.1]. Rhea 18634; KEGG R00575.
- orotidine 5'-phosphate + H+ => CO2 + UMP in the system. orotidine-5'-phosphate decarboxylase;orotidine 5'-phosphate decarboxylase (EC 4.1.1.23), encoded by pyrF [WP_003647206.1]. Rhea 11597; KEGG R00965.
- orotidine 5'-phosphate + diphosphate <=> orotate + 5-phospho-alpha-D-ribose 1-diphosphate in the system. orotate phosphoribosyltransferase (EC 2.4.2.10), encoded by pyrE [WP_003647205.1]. Rhea 10383; KEGG R01870.

Genes: LGAS_RS05355, LGAS_RS05360, LGAS_RS05350, LGAS_RS04985, carB, LGAS_RS04980, pyrF, pyrE

Subsystem: UMP biosynthesis II